One subsystem of AGORA2 Cutibacterium acnes HL086PA1, a genome-scale metabolic model of Cutibacterium acnes HL086PA1, version 2.01: 28 reactions and 30 genes.

reaction | equation | compartment | EC | gene rule | PMID
Cobinamide adenyltransferase | ATP + Cobinamide + proton <=> Adenosyl cobinamide + triphosphate(5-) | cytosol | 2.5.1.17 | HMPREF9591_RS10290 | -
Adenosyl cobinamide kinase | Adenosyl cobinamide + ATP => Adenosyl cobinamide phosphate + ADP + proton | cytosol | 2.7.1.156 | HMPREF9591_RS12245 or WP_002519768.1 or HMPREF9591_RS12240 or HMPREF9591_RS08225 | -
Adenosyl cobinamide phosphate guanyltransferase | Adenosyl cobinamide phosphate + GTP + proton => Adenosine-GDP-cobinamide + Diphosphate | cytosol | 2.7.1.156 | 765093.3.231_35.peg | -
Adenosylcobalamin 5-phosphate synthase | Adenosine-GDP-cobinamide + N1-(alpha-D-ribosyl)-5,6-dimethylbenzimidazole => Adenosylcobalamin + GMP + proton | cytosol | 3.1.3.73 | 765093.3.232_37.peg | -
Adenosyl cobinamide kinase (GTP) | Adenosyl cobinamide + GTP => Adenosyl cobinamide phosphate + GDP + proton | cytosol | 2.7.1.156 | HMPREF9591_RS12240 or WP_002519768.1 or HMPREF9591_RS12245 or HMPREF9591_RS08225 | -
precorrin-3B C17-methyltransferase | S-Adenosyl-L-methionine + cobalt-precorrin 3 => S-Adenosyl-L-homocysteine + cobalt-precorrin 4 | cytosol | 2.1.1.131 | 765093.3.212_9.peg | -
S adenosyl L methionine precorrin 1 C methyltransferase | S-Adenosyl-L-methionine + Precorrin 1 <=> S-Adenosyl-L-homocysteine + dihydrosirohydrochlorin | cytosol | - | HMPREF9591_RS10280 or HMPREF9591_RS10800 or HMPREF9591_RS10355 | -
S adenosyl L methionine uroporphyrinogen III C methyltransferase | S-Adenosyl-L-methionine + Uroporphyrinogen III <=> S-Adenosyl-L-homocysteine + proton + Precorrin 1 | cytosol | - | HMPREF9591_RS10280 or HMPREF9591_RS10800 or HMPREF9591_RS10355 | -
precorrin-2 C20-methyltransferase | S-Adenosyl-L-methionine + dihydrosirohydrochlorin => S-Adenosyl-L-homocysteine + proton + Precorrin 3 A | cytosol | 2.1.1.130 | 765093.3.210.peg | -
sirohydrochlorin dehydrogenase (NAD) | dihydrosirohydrochlorin + Nicotinamide adenine dinucleotide => proton + Nicotinamide adenine dinucleotide - reduced + sirohydrochlorin | cytosol | 1.3.1.76, 2.1.1.107 | 765093.3.120_2.peg or 765093.3.213_1_2.peg or 765093.3.213_1_2.peg or 765093.3.229_2.peg | -
sirohydrochlorin ferrochelatase | Fe2+ + sirohydrochlorin => 3 proton + Siroheme | cytosol | 2.1.1.107, 1.3.1.76, 4.99.1.4 | - | -
precorrin-6A reductase | cobalt-precorrin 6 + proton + Nicotinamide adenine dinucleotide phosphate - reduced => cobalt-dihydro-precorrin 6 + Nicotinamide adenine dinucleotide phosphate | cytosol | 1.3.1.54 | 765093.3.230_15.peg | -
precorrin-6Y C5,15-methyltransferase (decarboxylating) | 2 S-Adenosyl-L-methionine + cobalt-dihydro-precorrin 6 => 2 S-Adenosyl-L-homocysteine + Carbon dioxide + cobalt-precorrin 8 + proton | cytosol | 2.1.1.132 | 765093.3.226_21.peg | -
precorrin-8X methylmutase | cobalt-precorrin 8 <=> Cobyrinate | cytosol | 5.4.1.2 | 765093.3.220_24.peg | -
Cob(II)yrinate a,c-diamide synthase (glutamine-hydrolysing) | 2 ATP + Cobyrinate + 2 L-glutamine + Water => 2 ADP + Cob(II)yrinate a,c diamide + 2 L-glutamate + proton + Diphosphate | cytosol | 6.3.1.- | 765093.3.228_27.peg | -
cob(II)yrinic acid a,c-diamide reductase | 2 Cob(II)yrinate a,c diamide + Nicotinamide adenine dinucleotide - reduced => 2 Cob(I)yrinate a,c diamide + proton + Nicotinamide adenine dinucleotide | cytosol | 1.16.8.1 | HMPREF9591_RS03685 | -
cob(I)yrinic acid a,c-diamide adenosyltransferase | ATP + Cob(I)yrinate a,c diamide + proton => Adenosyl cobyrinate diamide + triphosphate(5-) | cytosol | 2.5.1.17 | 765093.3.1968_31.peg or 765093.3.227_31.peg | -
adenosylcobyric acid synthase (glutamine-hydrolysing) | Adenosyl cobyrinate diamide + 4 ATP + 4 L-glutamine + 4 Water => adenosyl-cobyric acid + 4 ADP + 4 L-glutamate + 4 proton + 4 hydrogenphosphate | cytosol | 6.3.5.10 | 765093.3.209.peg | -
adenosylcobinamide-phosphate synthase | adenosyl-cobyric acid + D-1-Aminopropan-2-ol O-phosphate + ATP => Adenosyl cobinamide phosphate + ADP + proton + hydrogenphosphate | cytosol | 6.3.1.10 | 765093.3.208_33.peg | -
Oxygen Independent coproporphyrinogen-III oxidase | 2 S-Adenosyl-L-methionine + Coproporphyrinogen III => 2 Carbon dioxide + 2 5-Deoxyadenosine + 2 L-methionine + Protoporphyrinogen IX | cytosol | 1.3.99.22 | - | -
precorrin-3B C17-methyltransferase | S-Adenosyl-L-methionine + Precorrin 3B => S-Adenosyl-L-homocysteine + 3 proton + Precorrin 4 | cytosol | 2.1.1.131 | 765093.3.212_9.peg | -
precorrin-4 C11-methyltransferase | S-Adenosyl-L-methionine + Precorrin 4 => S-Adenosyl-L-homocysteine + proton + Precorrin 5 | cytosol | 2.1.1.133 | 765093.3.211.peg | -
Precorrin 5 <=> Precorrin 6X | S-Adenosyl-L-methionine + Water + Precorrin 5 => Acetate + S-Adenosyl-L-homocysteine + proton + Precorrin 6A | cytosol | 2.1.1.152 | 765093.3.2218.peg | -
precorrin-6A reductase | proton + Nicotinamide adenine dinucleotide phosphate - reduced + Precorrin 6A => Nicotinamide adenine dinucleotide phosphate + Precorrin 6B | cytosol | 1.3.1.54 | 765093.3.230_15.peg | -
precorrin-8X methylmutase | proton + Precorrin 8 => Hydrogenobyrinate | cytosol | 5.4.1.2 | 765093.3.220_24.peg | -
Hydrogenobyrinate  <=> Hydrogenobyrinate a,c diamide | 2 ATP + 2 L-glutamine + Water + Hydrogenobyrinate => 2 ADP + 2 L-glutamate + proton + Hydrogenobyrinate a,c diamide + Diphosphate | cytosol | 6.3.5.9, 6.3.5.11 | 765093.3.228_27.peg | -
cobaltochelatase | ATP + Co2+ + Water + Hydrogenobyrinate a,c diamide => ADP + Cob(II)yrinate a,c diamide + 3 proton + hydrogenphosphate | cytosol | 6.6.1.2 | 765093.3.1516_48_47.peg or 765093.3.1516_48_47.peg or 765093.3.1517_48_47.peg or 765093.3.1517_48_47.peg or 765093.3.824_48.peg or 765093.3.825_48_47.peg or 765093.3.825_48_47.peg | -
alpha-ribazole 5-phosphate phosphatase | N1-(5-Phospho-alpha-D-ribosyl)-5,6-dimethylbenzimidazole + Water => hydrogenphosphate + N1-(alpha-D-ribosyl)-5,6-dimethylbenzimidazole | cytosol | 3.1.3.- | - | -

Subsystem: Vitamin B12 metabolism